One subsystem of Multi-compartment Sulcia-Zinderia-Clastoptera model (na423/symbiosis_Warburg), a genome-scale metabolic model of an organism or community that the file does not name: 3 reactions and 62 genes.

1. SUL_biomass
   5e-05 [2Fe-2S] iron-sulfur cluster + 5e-05 acyl carrier protein + 5e-05 Acetyl-CoA + 0.320805 L-Alanine + 0.001 AMP + 0.215949 L-Arginine + 0.272389 L-Asparagine + 0.283343 L-Aspartate + 45.7266 ATP + 6e-06 CoA + 0.126 CTP + 0.032312 L-Cysteine + 0.039317 dATP + 0.010388 dCTP + 0.010388 dGTP + 0.039317 dTTP + 0.160703 L-Glutamine + 0.379013 L-Glutamate + 0.321639 Glycine + 0.203 GTP + 39.2862 H2O + 0.082 L-Histidine + 0.43019 L-Isoleucine + 0.428144 L-Leucine + 0.438811 L-Lysine + 0.145952 L-Methionine + 0.00215 NAD+ + 5e-05 NADH + 0.00013 NADP+ + 0.0004 NADPH + 0.155987 L-Phenylalanine + 0.154152 L-Proline + 0.329826 L-Serine + 3e-06 Succinyl-CoA + 5e-05 Thiamine diphosphate + 0.25236 L-Threonine + 0.031072 L-Tryptophan + 0.129095 L-Tyrosine + 0.136 UTP + 0.361047 L-Valine => 45.5608 ADP + 45.5608 H+ + 45.5608 Phosphate + 0.7302 Diphosphate  (sulcia)

2. ZIN_biomass
   5e-05 [2Fe-2S] iron-sulfur cluster + 5e-05 acyl carrier protein + 5e-05 Acetyl-CoA + 0.320805 L-Alanine + 0.001 AMP + 0.215949 L-Arginine + 0.272389 L-Asparagine + 0.283343 L-Aspartate + 45.7266 ATP + 6e-06 CoA + 0.126 CTP + 0.032312 L-Cysteine + 0.039317 dATP + 0.010388 dCTP + 0.010388 dGTP + 0.039317 dTTP + 0.160703 L-Glutamine + 0.379013 L-Glutamate + 0.321639 Glycine + 0.203 GTP + 39.2862 H2O + 0.082 L-Histidine + 0.43019 L-Isoleucine + 0.428144 L-Leucine + 0.438811 L-Lysine + 0.145952 L-Methionine + 0.00215 NAD+ + 5e-05 NADH + 0.00013 NADP+ + 0.0004 NADPH + 0.155987 L-Phenylalanine + 0.154152 L-Proline + 5e-05 Riboflavin + 0.329826 L-Serine + 3e-06 Succinyl-CoA + 5e-05 Thiamine diphosphate + 0.25236 L-Threonine + 0.031072 L-Tryptophan + 0.129095 L-Tyrosine + 0.136 UTP + 0.361047 L-Valine => 45.5608 ADP + 45.5608 H+ + 45.5608 Phosphate + 0.7302 Diphosphate  (zinderia)
   Genes: (ZICARI_149 and ZICARI_092 and ZICARI_041 and ZICARI_162 and ZICARI_227 and ZICARI_060 and ZICARI_050 and ZICARI_051 and ZICARI_052 and ZICARI_135 and ZICARI_027 and ZICARI_028 and ZICARI_029 and ZICARI_031 and ZICARI_047 and ZICARI_053 and ZICARI_054 and ZICARI_056 and ZICARI_059 and ZICARI_063 and ZICARI_070 and ZICARI_071 and ZICARI_076 and ZICARI_094 and ZICARI_151 and ZICARI_167 and ZICARI_168 and ZICARI_170 and ZICARI_174 and ZICARI_175 and ZICARI_192 and ZICARI_195 and ZICARI_197 and ZICARI_198 and ZICARI_199 and ZICARI_200 and ZICARI_202 and ZICARI_204 and ZICARI_206 and ZICARI_208 and ZICARI_209 and ZICARI_210 and ZICARI_211 and ZICARI_213 and ZICARI_214 and ZICARI_217 and ZICARI_219 and ZICARI_220 and ZICARI_223 and ZICARI_224 and ZICARI_225 and ZICARI_232 and fig) or (871271.9.peg.288 and ZICARI_076 and ZICARI_053 and ZICARI_155 and ZICARI_188 and ZICARI_189 and ZICARI_123 and ZICARI_127 and ZICARI_151 and ZICARI_192 and ZICARI_071 and ZICARI_026 and ZICARI_027 and ZICARI_177 and ZICARI_056 and ZICARI_056 and ZICARI_031 and ZICARI_170 and ZICARI_054 and ZICARI_194)

3. CLA_biomass
   0.546844 L-Alanine + 0.48187 L-Arginine + 0.22672 L-Asparagine + 0.292582 L-Aspartate + 27.3987 ATP + 5e-05 Biotin + 5e-05 CoA + 0.142524 L-Cysteine + 5e-05 FAD + 5e-05 Reduced FMN + 0.270784 L-Glutamine + 0.43239 L-Glutamate + 0.459706 Glycine + 5e-05 Reduced glutathione + 27.3987 H2O + 5e-05 Heme O + 0.13081 L-Histidine + 0.277646 L-Isoleucine + 0.465464 L-Leucine + 0.458674 L-Lysine + 0.105725 L-Methionine + 5e-05 NAD+ + 5e-05 NADH + 5e-05 NADP+ + 5e-05 NADPH + 0.209989 L-Phenylalanine + 0.42097 L-Proline + 5e-05 Pyridoxal 5'-phosphate + 5e-05 Riboflavin + 0.512923 L-Serine + 5e-05 5,6,7,8-Tetrahydrofolate + 5e-05 Thiamine diphosphate + 0.346299 L-Threonine + 0.059086 L-Tryptophan + 0.183594 L-Tyrosine + 0.338305 L-Valine => 27.3987 ADP + 27.3987 H+ + 27.3987 Phosphate  (clastoptera)

Genes: ZICARI_149, ZICARI_092, ZICARI_041, ZICARI_162, ZICARI_227, ZICARI_060, ZICARI_050, ZICARI_051, ZICARI_052, ZICARI_135, ZICARI_027, ZICARI_028, ZICARI_029, ZICARI_031, ZICARI_047, ZICARI_053, ZICARI_054, ZICARI_056, ZICARI_059, ZICARI_063, ZICARI_070, ZICARI_071, ZICARI_076, ZICARI_094, ZICARI_151, ZICARI_167, ZICARI_168, ZICARI_170, ZICARI_174, ZICARI_175, ZICARI_192, ZICARI_195, ZICARI_197, ZICARI_198, ZICARI_199, ZICARI_200, ZICARI_202, ZICARI_204, ZICARI_206, ZICARI_208, ZICARI_209, ZICARI_210, ZICARI_211, ZICARI_213, ZICARI_214, ZICARI_217, ZICARI_219, ZICARI_220, ZICARI_223, ZICARI_224, ZICARI_225, ZICARI_232, fig, 871271.9.peg.288, ZICARI_155, ZICARI_188, ZICARI_189, ZICARI_123, ZICARI_127, ZICARI_026, ZICARI_177, ZICARI_194

Subsystem: Biomass